Transport in an organism or community that the file does not name (part 2 of 2)
Subsystem of SRR9220717.asm1 (Gibbons-Lab/2021_microbiome_course_data), a genome-scale metabolic model of an organism or community that the file does not name. It holds 221 reactions and 251 genes.
The model file names no subsystems; reactions are grouped by the subsystem or pathway that their identifiers have in BiGG, VMH, KEGG or MetaCyc, so a group may be only a fragment of its pathway.

reaction | equation | compartment | EC | gene rule | PMID
LEUt2r: L leucine reversible transport via proton symport | H+ [extracellular space] + L-Leucine [extracellular space] → H+ [cytosol] + L-Leucine [cytosol] | several | - | k141_190_94 | -
LIPOPBt: Lipoate transport via proton symport | H+ [extracellular space] + Lipoate [extracellular space] → H+ [cytosol] + Lipoate [cytosol] | several | - | k141_193_8 | -
LMN2abc: Laminoribiose transport via ABC-transporter | ATP [cytosol] + H2O [cytosol] + Laminaribiose [extracellular space] → ADP [cytosol] + H+ [cytosol] + Laminaribiose [cytosol] + Phosphate [cytosol] | several | - | (k141_30_43 and k141_78_16) or (k141_118_27 and k141_118_28 and k141_118_29) | -
LYSGLUGLYtr: Tripeptide transport | ATP [cytosol] + H2O [cytosol] + Lysine-glutamine-glycine tripeptide [extracellular space] → ADP [cytosol] + H+ [cytosol] + Lysine-glutamine-glycine tripeptide [cytosol] + Phosphate [cytosol] | several | - | k141_215_24 | -
LYSt3r: L lysine transport out via proton antiport reversible | H+ [extracellular space] + L-Lysine [cytosol] → H+ [cytosol] + L-Lysine [extracellular space] | several | - | k141_141_61 or k141_179_25 | -
MALTHPabc | ATP [cytosol] + H2O [cytosol] + Maltoheptaose [extracellular space] → ADP [cytosol] + H+ [cytosol] + Maltoheptaose [cytosol] + Phosphate [cytosol] | several | - | k141_118_27 and k141_48_104 | -
MALTHXabc: Maltohexaose transport via ABC system | ATP [cytosol] + H2O [cytosol] + Maltohexaose [extracellular space] → ADP [cytosol] + H+ [cytosol] + Maltohexaose [cytosol] + Phosphate [cytosol] | several | - | k141_118_27 and k141_118_28 and k141_48_104 | -
MALTTRabc: Maltotriose transport via ABC system | ATP [cytosol] + H2O [cytosol] + Maltotriose [extracellular space] → ADP [cytosol] + H+ [cytosol] + Maltotriose [cytosol] + Phosphate [cytosol] | several | 3.6.3 | (k141_118_27 and k141_118_29) or (k141_118_27 and k141_118_28 and k141_118_29) or (k141_118_27 and k141_118_28 and k141_48_104) | -
MALTabc: Maltose transport via ABC system | ATP [cytosol] + H2O [cytosol] + Maltose [extracellular space] → ADP [cytosol] + H+ [cytosol] + Maltose [cytosol] + Phosphate [cytosol] | several | 3.6.3.19 | k141_118_27 or k141_48_103 or k141_48_104 or (k141_118_27 and k141_118_28) or (k141_118_27 and k141_118_29) or (k141_118_27 and k141_48_104) or (k141_118_28 and k141_48_103) or (k141_118_27 and k141_118_28 and k141_118_29) or (k141_118_27 and k141_48_102 and k141_48_104) | -
MALTpts: Maltose transport via PEP:Pyr PTS | Maltose [extracellular space] + Phosphoenolpyruvate [cytosol] → Maltose 6'-phosphate [cytosol] + Pyruvate [cytosol] | several | - | (k141_102_82 and k141_215_10) or (k141_102_83 and k141_112_19) or (k141_102_83 and k141_96_10) | -
MALt2r: L malate reversible transport via proton symport | H+ [extracellular space] + L-Malate [extracellular space] → H+ [cytosol] + L-Malate [cytosol] | several | - | k141_118_129 or k141_212_121 or k141_26_8 or k141_40_36 | -
MALt4: Namalate symporter | L-Malate [extracellular space] + Sodium [extracellular space] → L-Malate [cytosol] + Sodium [cytosol] | several | - | k141_212_121 | -
MALt5: Na+/malate symporter | L-Malate [extracellular space] + Sodium [extracellular space] → L-Malate [periplasm] + Sodium [periplasm] | several | - | k141_40_36 | -
MANpts: D-mannose transport via PEP:Pyr PTS | D-Mannose [extracellular space] + Phosphoenolpyruvate [cytosol] → D-Mannose 6-phosphate [cytosol] + Pyruvate [cytosol] | several | - | k141_195_121 or (k141_102_83 and k141_138_100) or (k141_102_83 and k141_215_206) or (k141_102_83 and k141_215_207) or (k141_102_83 and k141_215_208) or (k141_172_119 and k141_172_120) or (k141_195_119 and k141_215_208) or (k141_102_83 and k141_138_100 and k141_96_10) or (k141_118_14 and k141_195_119 and k141_215_208) or (k141_118_15 and k141_195_118 and k141_215_208) or (k141_172_119 and k141_172_120 and k141_195_187) or (k141_118_14 and k141_195_119 and k141_215_206 and k141_215_208) | -
MELIBabc: Melibiose transport via ABC system (import) | ATP [cytosol] + H2O [cytosol] + Melibiose [extracellular space] → ADP [cytosol] + H+ [cytosol] + Melibiose [cytosol] + Phosphate [cytosol] | several | - | k141_118_27 and k141_118_28 and k141_118_29 | -
METDabc: D-methionine transport via ABC system | ATP [cytosol] + H2O [cytosol] + D-Methionine [extracellular space] → ADP [cytosol] + H+ [cytosol] + D-Methionine [cytosol] + Phosphate [cytosol] | several | - | (k141_193_222 and k141_193_223) or (k141_136_76 and k141_138_133 and k141_215_304) or (k141_193_221 and k141_193_222 and k141_193_223) or (k141_193_222 and k141_193_223 and k141_27_5) | -
METSOX1abc: L-Methionine S-oxide transport via ABC system | ATP [cytosol] + H2O [cytosol] + L-Methionine Sulfoxide [extracellular space] → ADP [cytosol] + H+ [cytosol] + L-Methionine Sulfoxide [cytosol] + Phosphate [cytosol] | several | - | k141_193_222 or (k141_193_221 and k141_193_222) | -
METSOX2abc: L-Methionine R-oxide transport via ABC system | ATP [cytosol] + H2O [cytosol] + L-methionine-R-sulfoxide [extracellular space] → ADP [cytosol] + H+ [cytosol] + L-methionine-R-sulfoxide [cytosol] + Phosphate [cytosol] | several | - | k141_193_222 or (k141_193_221 and k141_193_222) | -
METSRabc: L methionine R oxide transport via ABC system | ATP [cytosol] + H2O [cytosol] + L methionine R oxide [extracellular space] → ADP [cytosol] + H+ [cytosol] + L methionine R oxide [cytosol] + Phosphate [cytosol] | several | - | (k141_136_76 and k141_138_133 and k141_215_304) or (k141_193_221 and k141_193_222 and k141_193_223) | -
METSabc: L methionine S oxide transport via ABC system | ATP [cytosol] + H2O [cytosol] + L Methionine S oxide [extracellular space] → ADP [cytosol] + H+ [cytosol] + L Methionine S oxide [cytosol] + Phosphate [cytosol] | several | - | (k141_136_76 and k141_138_133 and k141_215_304) or (k141_193_221 and k141_193_222 and k141_193_223) | -
METabc: L-methionine transport via ABC system | ATP [cytosol] + H2O [cytosol] + L-Methionine [extracellular space] → ADP [cytosol] + H+ [cytosol] + L-Methionine [cytosol] + Phosphate [cytosol] | several | - | k141_142_118 or k141_193_222 or k141_215_303 or k141_215_304 or k141_217_5 or (k141_193_221 and k141_193_222) or (k141_193_222 and k141_193_223) or (k141_136_76 and k141_138_133 and k141_215_304) or (k141_193_221 and k141_193_222 and k141_193_223) or (k141_193_222 and k141_193_223 and k141_27_5) | -
MNLpts: Mannitol transport via PEP:Pyr PTS | D-Mannitol [extracellular space] + Phosphoenolpyruvate [cytosol] → D-Mannitol 1-phosphate [cytosol] + Pyruvate [cytosol] | several | - | (k141_102_83 and k141_41_51) or (k141_138_102 and k141_41_51) or (k141_102_83 and k141_138_102 and k141_41_51) | -
MSO3abc: Methanesulfonate transport via ABC system | ATP [cytosol] + H2O [cytosol] + Methanesulfonate [extracellular space] → ADP [cytosol] + H+ [cytosol] + Methanesulfonate [cytosol] + Phosphate [cytosol] | several | - | k141_142_126 and k141_190_125 | -
NADHNQR: NADH: quinone oxidoreductas, NQR-type | 4 H+ [cytosol] + Sodium [cytosol] + Nicotinamide adenine dinucleotide - reduced [cytosol] + Ubiquinone-8 [cytosol] → 3 H+ [periplasm] + Sodium [periplasm] + Nicotinamide adenine dinucleotide [cytosol] + Ubiquinol-8 [cytosol] | several | - | k141_215_21 | -
NAt3_2: Sodium proton antiporter (H:NA is 2) | 2 H+ [extracellular space] + Sodium [cytosol] → 2 H+ [cytosol] + Sodium [extracellular space] | several | - | k141_136_106 or k141_48_201 | -
NO3t2: Nitrate transport in via proton symport | H+ [extracellular space] + Nitrate [extracellular space] → H+ [cytosol] + Nitrate [cytosol] | several | - | k141_102_16 or k141_54_10 | -
OCDCAt2pp: Octadecanoate transport via proton symport | H+ [periplasm] + Octadecanoate (n-C18:0) [periplasm] → H+ [cytosol] + Octadecanoate (n-C18:0) [cytosol] | several | - | k141_136_38 | -
OCDCEAt2pp: Octadecenoate transport via proton symport | H+ [periplasm] + Octadecenoate (n-C18:1) [periplasm] → H+ [cytosol] + Octadecenoate (n-C18:1) [cytosol] | several | - | k141_136_38 | -
PHEt2r: L phenylalanine reversible transport via proton symport | H+ [extracellular space] + L-Phenylalanine [extracellular space] → H+ [cytosol] + L-Phenylalanine [cytosol] | several | - | k141_193_136 or k141_36_62 | -
PIabc: Phosphate transport via ABC system | ATP [cytosol] + H2O [cytosol] + Phosphate [extracellular space] → ADP [cytosol] + H+ [cytosol] + 2 Phosphate [cytosol] | several | 3.6.3.27 | k141_112_56 or k141_112_57 or k141_112_58 or k141_127_59 or (k141_112_56 and k141_112_57) or (k141_112_56 and k141_112_58) or (k141_112_56 and k141_217_6) or (k141_112_56 and k141_112_57 and k141_112_58) | -
PPIabc: Diphosphate transport in via ABC system | ATP [cytosol] + H2O [cytosol] + Diphosphate [extracellular space] → ADP [cytosol] + H+ [cytosol] + Phosphate [cytosol] + Diphosphate [cytosol] | several | - | k141_112_56 | -
PPItex: Diphosphate transporter, | H+ [extracellular space] + Diphosphate [extracellular space] → H+ [cytosol] + Diphosphate [cytosol] | several | - | k141_127_59 | -
PROHISGLUtr: Tripeptide Opp3 transport | ATP [cytosol] + H2O [cytosol] + Proline-histidine-glutamine tripeptide [extracellular space] → ADP [cytosol] + H+ [cytosol] + Phosphate [cytosol] + Proline-histidine-glutamine tripeptide [cytosol] | several | - | k141_217_28 and k141_78_13 and k141_78_14 and k141_78_15 and k141_78_16 | -
PROabc: L-proline transport via ABC system | ATP [cytosol] + H2O [cytosol] + L-Proline [extracellular space] → ADP [cytosol] + H+ [cytosol] + Phosphate [cytosol] + L-Proline [cytosol] | several | - | k141_138_63 or k141_142_118 or k141_186_16 or k141_215_303 or k141_215_304 or k141_217_5 or (k141_138_62 and k141_138_63) or (k141_141_317 and k141_141_318) | -
PTRCabc: Putrescine transport via ABC system | ATP [cytosol] + H2O [cytosol] + Putrescine [extracellular space] → ADP [cytosol] + H+ [cytosol] + Phosphate [cytosol] + Putrescine [cytosol] | several | 3.6.3.31 | k141_217_56 or k141_30_130 or k141_32_3 or (k141_32_3 and k141_77_28 and k141_77_29) or (k141_217_55 and k141_32_2 and k141_32_3 and k141_77_29) or (k141_217_56 and k141_217_57 and k141_217_58 and k141_77_28) or (k141_217_57 and k141_32_3 and k141_77_28 and k141_77_29) | -
AGMPTRCtpp: Agmatine/putrescine antiporter (periplasm) | Agmatine [periplasm] + Putrescine [cytosol] ⇌ Agmatine [cytosol] + Putrescine [periplasm] | several | - | k141_187_8 | -
RIBFLVt2: Riboflavin transport in via proton symport | H+ [extracellular space] + Riboflavin C17H20N4O6 [extracellular space] → H+ [cytosol] + Riboflavin C17H20N4O6 [cytosol] | several | - | k141_141_52 | -
RMNabc: L-rhamnose transport (ATP-dependent) | ATP [cytosol] + H2O [cytosol] + L-Rhamnose [extracellular space] → ADP [cytosol] + H+ [cytosol] + Phosphate [cytosol] + L-Rhamnose [cytosol] | several | - | k141_26_24 and k141_26_25 and k141_78_14 | -
SALCpts: Salicin transport via PEP:Pyr PTS | Phosphoenolpyruvate [cytosol] + Salicin [extracellular space] → Pyruvate [cytosol] + Salicin 6-phosphate [cytosol] | several | - | k141_102_83 or (k141_102_83 and k141_141_285) | -
SERGLUGLNtr: Tripeptide transport | ATP [cytosol] + H2O [cytosol] + Serine-glutamine-glycine tripeptide [extracellular space] → ADP [cytosol] + H+ [cytosol] + Phosphate [cytosol] + Serine-glutamine-glycine tripeptide [cytosol] | several | - | k141_215_24 or (k141_217_28 and k141_78_13 and k141_78_14 and k141_78_15 and k141_78_16) | -
SERabcpp: L-serine transport via ABC system (periplasm) | ATP [cytosol] + H2O [cytosol] + L-Serine [periplasm] → ADP [cytosol] + H+ [cytosol] + Phosphate [cytosol] + L-Serine [cytosol] | several | - | k141_190_161 and k141_48_100 and k141_48_98 and k141_48_99 | -
SERt2r: L serine reversible transport via proton symport | H+ [extracellular space] + L-Serine [extracellular space] → H+ [cytosol] + L-Serine [cytosol] | several | - | k141_138_89 or k141_141_202 or k141_179_51 or k141_36_62 | -
SKMt2 | H+ [extracellular space] + Shikimate [extracellular space] → H+ [cytosol] + Shikimate [cytosol] | several | - | k141_3_4 | -
SMIA2abc: Siderophore Mediated Iron Acquisition: Staphyloferrin B transport via ABC | ATP [cytosol] + H2O [cytosol] + Iron bound extracellular staphyloferrin A [extracellular space] → ADP [cytosol] + Fe2+ [cytosol] + H+ [cytosol] + Phosphate [cytosol] + Staphyloferrin A [cytosol] | several | - | k141_212_145 and k141_50_10 and k141_50_11 and k141_50_12 | -
SMIA1Eabc: Siderophore Mediated Iron Acquisition: Staphyloferrin A export | ATP [cytosol] + H2O [cytosol] + Staphyloferrin A [cytosol] → ADP [cytosol] + H+ [cytosol] + Phosphate [cytosol] + Staphyloferrin A [extracellular space] | several | - | k141_212_143 and k141_212_144 and k141_212_145 | -
SO4t2: Sulfate transport in via proton symport | H+ [extracellular space] + Sulfate [extracellular space] → H+ [cytosol] + Sulfate [cytosol] | several | - | k141_54_29 | -
SPMDabc: Spermidine transport via ABC system | ATP [cytosol] + H2O [cytosol] + Spermidine [extracellular space] → ADP [cytosol] + H+ [cytosol] + Phosphate [cytosol] + Spermidine [cytosol] | several | 3.6.3.31 | k141_32_3 or k141_77_29 or (k141_32_3 and k141_77_28 and k141_77_29) or (k141_217_55 and k141_32_2 and k141_32_3 and k141_77_29) or (k141_217_56 and k141_217_57 and k141_217_58 and k141_77_28) or (k141_217_57 and k141_32_3 and k141_77_28 and k141_77_29) | -
SUCRabcpp_syn: Sucrose ABC transporter (periplasm) | ATP [cytosol] + H2O [cytosol] + Sucrose [periplasm] → ADP [cytosol] + H+ [cytosol] + Phosphate [cytosol] + Sucrose [cytosol] | several | - | k141_118_28 and k141_118_30 | -
SUCpts: Sucrose transport via PEP:Pyr PTS | Phosphoenolpyruvate [cytosol] + Sucrose [extracellular space] → Pyruvate [cytosol] + Sucrose 6-phosphate [cytosol] | several | - | k141_102_83 or k141_36_33 or (k141_102_71 and k141_102_83) or (k141_102_83 and k141_36_33) | -
SULAabc: Sulfoacetate transport via ABC system | ATP [cytosol] + H2O [cytosol] + Sulfoacetate [extracellular space] → ADP [cytosol] + H+ [cytosol] + Phosphate [cytosol] + Sulfoacetate [cytosol] | several | - | k141_142_126 and k141_190_125 | -
SULabc: Sulfate transport via ABC system | ATP [cytosol] + H2O [cytosol] + Sulfate [extracellular space] → ADP [cytosol] + H+ [cytosol] + Phosphate [cytosol] + Sulfate [cytosol] | several | 3.6.3.25 | k141_102_78 or (k141_102_77 and k141_193_93) or (k141_102_77 and k141_40_41) or (k141_193_93 and k141_40_42) or (k141_40_41 and k141_40_42) or (k141_102_76 and k141_102_77 and k141_102_78 and k141_172_84) | -
St: Sulfur diffusion | Sulfur [extracellular space] ⇌ Sulfur [cytosol] | several | - | none (spontaneous) | -
TARTRt7: Tartrate/succinate antiporter | Succinate [cytosol] + L-tartrate [extracellular space] ⇌ Succinate [extracellular space] + L-tartrate [cytosol] | several | - | k141_64_32 | -
TAURabc: Taurine transport via ABC system | ATP [cytosol] + H2O [cytosol] + Taurine [extracellular space] → ADP [cytosol] + H+ [cytosol] + Phosphate [cytosol] + Taurine [cytosol] | several | 3.6.3.36 | k141_190_124 or k141_190_125 or k141_190_126 or (k141_142_126 and k141_190_125) or (k141_142_124 and k141_142_126 and k141_142_127) | -
THMDt2: Thymidine transport in via proton symport | H+ [extracellular space] + Thymidine [extracellular space] → H+ [cytosol] + Thymidine [cytosol] | several | - | k141_136_5 or k141_138_94 or k141_138_97 | -
THMabc: Thiamine transport via ABC system | ATP [cytosol] + H2O [cytosol] + Thiamin [extracellular space] → ADP [cytosol] + H+ [cytosol] + Phosphate [cytosol] + Thiamin [cytosol] | several | - | k141_217_16 | -
THRt2r: L threonine reversible transport via proton symport | H+ [extracellular space] + L-Threonine [extracellular space] → H+ [cytosol] + L-Threonine [cytosol] | several | - | k141_36_62 | -
TREabc: Trehalose  transport via ABC system | ATP [cytosol] + H2O [cytosol] + Trehalose [extracellular space] → ADP [cytosol] + H+ [cytosol] + Phosphate [cytosol] + Trehalose [cytosol] | several | - | (k141_118_27 and k141_118_29) or (k141_118_27 and k141_48_104) | -
TREpts: Trehalose transport via PEP:Pyr PTS | Phosphoenolpyruvate [cytosol] + Trehalose [extracellular space] → Pyruvate [cytosol] + Alpha,alpha'-Trehalose 6-phosphate [cytosol] | several | 2.7.1.69 | (k141_102_83 and k141_141_285) or (k141_102_83 and k141_36_33) or (k141_215_10 and k141_77_6) | -
TRPt2r: L tryptophan reversible transport via proton symport | H+ [extracellular space] + L-Tryptophan [extracellular space] → H+ [cytosol] + L-Tryptophan [cytosol] | several | - | k141_193_136 or k141_36_62 | -
TSULP: Thiosulfate permease | H+ [extracellular space] + Thiosulfate [extracellular space] → H+ [cytosol] + Thiosulfate [cytosol] | several | - | k141_103_12 | -
TSULabc: Thiosulfate transport via ABC system | ATP [cytosol] + H2O [cytosol] + Thiosulfate [extracellular space] → ADP [cytosol] + H+ [cytosol] + Phosphate [cytosol] + Thiosulfate [cytosol] | several | 3.6.3.25 | (k141_102_77 and k141_193_93) or (k141_102_77 and k141_40_41) or (k141_193_93 and k141_40_42) or (k141_40_41 and k141_40_42) or (k141_102_76 and k141_102_77 and k141_102_78 and k141_172_84) | -
TTDCAt2pp: Tetradecanoate transport via proton symport | H+ [periplasm] + Tetradecanoate (n-C14:0) [periplasm] → H+ [cytosol] + Tetradecanoate (n-C14:0) [cytosol] | several | - | k141_136_37 | -
TTRCYCtm: Tetracyline/H+ Antiport | H+ [extracellular space] + Tetracycline [cytosol] → H+ [cytosol] + Tetracycline [extracellular space] | several | - | k141_142_33 | -
TYRt2r: L tyrosine reversible transport via proton symport | H+ [extracellular space] + L-Tyrosine [extracellular space] → H+ [cytosol] + L-Tyrosine [cytosol] | several | - | k141_193_136 or k141_36_62 | -
URATEt_1: Urate permease | H+ [extracellular space] + Urate [extracellular space] → H+ [cytosol] + Urate [cytosol] | several | - | k141_141_98 | -
URAt2: Uracil transport in via proton symport | H+ [extracellular space] + Uracil [extracellular space] → H+ [cytosol] + Uracil [cytosol] | several | - | k141_102_11 or k141_141_98 or k141_142_70 or k141_186_2 | -
VALabc: L-valine transport via ABC system | ATP [cytosol] + H2O [cytosol] + L-Valine [extracellular space] → ADP [cytosol] + H+ [cytosol] + Phosphate [cytosol] + L-Valine [cytosol] | several | - | k141_142_118 or k141_215_303 or k141_215_304 or k141_217_5 or (k141_48_100 and k141_48_97 and k141_48_98 and k141_48_99) | -
VALt2r: L valine reversible transport via proton symport | H+ [extracellular space] + L-Valine [extracellular space] → H+ [cytosol] + L-Valine [cytosol] | several | - | k141_190_94 | -
XANt2: Xanthine transport in via proton symport | H+ [extracellular space] + Xanthine [extracellular space] → H+ [cytosol] + Xanthine [cytosol] | several | - | k141_121_3 or k141_141_103 or k141_141_98 | -
XYL3abc: Xylotriose ABC transport | ATP [cytosol] + H2O [cytosol] + Xylotriose [extracellular space] → ADP [cytosol] + H+ [cytosol] + Phosphate [cytosol] + Xylotriose [cytosol] | several | - | k141_30_43 | -
XYLANabc: Oligo-xylan ABC transport | ATP [cytosol] + H2O [cytosol] + Xylan (4 backbone units, 1 glcur side chain) [extracellular space] → ADP [cytosol] + H+ [cytosol] + Phosphate [cytosol] + Xylan (4 backbone units, 1 glcur side chain) [cytosol] | several | - | k141_30_43 or (k141_138_112 and k141_26_24 and k141_26_25 and k141_30_44 and k141_78_14) | -
XYLBabc: Xylobiose ABC transport | ATP [cytosol] + H2O [cytosol] + Xylobiose [extracellular space] → ADP [cytosol] + H+ [cytosol] + Phosphate [cytosol] + Xylobiose [cytosol] | several | - | k141_30_43 | -
XYLabc: D-xylose transport via ABC system | ATP [cytosol] + H2O [cytosol] + D-Xylose [extracellular space] → ADP [cytosol] + H+ [cytosol] + Phosphate [cytosol] + D-Xylose [cytosol] | several | - | k141_30_43 or (k141_112_84 and k141_112_85) or (k141_138_112 and k141_26_24 and k141_26_25 and k141_30_44 and k141_78_14) | -
XYLt2: D-xylose transport in via proton symport | H+ [extracellular space] + D-Xylose [extracellular space] → H+ [cytosol] + D-Xylose [cytosol] | several | - | k141_141_159 or k141_141_35 | -
r0963: Facilitated diffusion | Folate [extracellular space] → Folate [cytosol] | several | - | k141_141_52 | -
ACTNabc: Acetoin transport via ABC system | R Acetoin [extracellular space] + ATP [cytosol] + H2O [cytosol] → R Acetoin [cytosol] + ADP [cytosol] + H+ [cytosol] + Phosphate [cytosol] | several | - | k141_77_22 or (k141_40_12 and k141_77_22) | -
ACTNabc1: Acetoin efflux  via ABC system | R Acetoin [cytosol] + ATP [cytosol] + H2O [cytosol] → R Acetoin [extracellular space] + ADP [cytosol] + H+ [cytosol] + Phosphate [cytosol] | several | - | k141_40_12 and k141_77_22 | -
ARGORNt3: Arginineornithine antiporter | L-Arginine [extracellular space] + L Ornithine [cytosol] ⇌ L-Arginine [cytosol] + L Ornithine [extracellular space] | several | - | k141_16_7 | -
ORNt2: Ornithine transport in via proton symport | H+ [extracellular space] + L Ornithine [extracellular space] → H+ [cytosol] + L Ornithine [cytosol] | several | - | k141_16_7 | -
CD2t4: Cadminum transport out via antiport | Cadmium [cytosol] + H+ [extracellular space] + Potassium [extracellular space] → Cadmium [extracellular space] + H+ [cytosol] + Potassium [cytosol] | several | - | k141_40_54 | -
Kt1: Potassium transport via uniport (facilitated diffusion) | Potassium [extracellular space] ⇌ Potassium [cytosol] | several | - | k141_156_11 or k141_78_9 | -
NAKtr | Potassium [cytosol] + Sodium [extracellular space] → Potassium [extracellular space] + Sodium [cytosol] | several | - | k141_190_16 | -
Kabc: Potassium ABC transporter | ATP [cytosol] + H2O [cytosol] + Potassium [extracellular space] → ADP [cytosol] + H+ [cytosol] + Potassium [cytosol] + Phosphate [cytosol] | several | 3.6.3.10, 3.6.3.12 | k141_212_51 or k141_212_52 or (k141_212_51 and k141_212_52) or (k141_212_51 and k141_212_52 and k141_212_53) | -
NH4t4: Ammonium transport out via K+ antiport | Potassium [cytosol] + Ammonium [extracellular space] → Potassium [extracellular space] + Ammonium [cytosol] | several | - | k141_190_42 | -
ZN2t4: Zinc transport out via antiport | H+ [extracellular space] + Potassium [extracellular space] + Zinc [cytosol] → H+ [cytosol] + Potassium [cytosol] + Zinc [extracellular space] | several | - | k141_40_54 | -
ZNabc: Zinc transport via ABC system | ATP [cytosol] + H2O [cytosol] + Zinc [extracellular space] → ADP [cytosol] + H+ [cytosol] + Phosphate [cytosol] + Zinc [cytosol] | several | 3.6.3.5 | k141_215_251 or k141_48_85 or k141_54_87 or (k141_215_251 and k141_215_252) or (k141_215_251 and k141_215_357) or (k141_215_251 and k141_54_89) or (k141_215_250 and k141_215_251 and k141_54_89) or (k141_126_62 and k141_48_56 and k141_48_57 and k141_48_58 and k141_48_59) | -
CHLabc: Choline transport via ABC system | ATP [cytosol] + Choline [extracellular space] + H2O [cytosol] → ADP [cytosol] + Choline [cytosol] + H+ [cytosol] + Phosphate [cytosol] | several | - | k141_138_63 or (k141_138_62 and k141_138_63) or (k141_138_63 and k141_138_65) or (k141_138_63 and k141_138_65 and k141_141_318) | -
CHLabc_rev: T00114b | ATP [cytosol] + Choline [cytosol] + H2O [cytosol] → ADP [cytosol] + Choline [extracellular space] + H+ [cytosol] + Phosphate [cytosol] | several | - | k141_138_63 | -
COBALTt5: Cobalt (Co+2) transport via diffusion (extracellular to cytoplasm) | Co2+ [cytosol] ⇌ Co2+ [extracellular space] | several | - | k141_172_81 or k141_179_33 | -
COabc: Cobalt transport via ABC system | ATP [cytosol] + Co2+ [extracellular space] + H2O [cytosol] → ADP [cytosol] + Co2+ [cytosol] + H+ [cytosol] + Phosphate [cytosol] | several | - | k141_138_144 or k141_217_16 or (k141_141_52 and k141_193_151) or (k141_126_62 and k141_48_56 and k141_48_57 and k141_48_58 and k141_48_59) | -
Cuabc: Copper transport via ABC system | ATP [cytosol] + Copper [extracellular space] + H2O [cytosol] → ADP [cytosol] + Copper [cytosol] + H+ [cytosol] + Phosphate [cytosol] | several | 3.6.3.4 | k141_190_11 | -
Cut1: Copper export via ATPase | ATP [cytosol] + Copper [cytosol] + H2O [cytosol] → ADP [cytosol] + Copper [extracellular space] + H+ [cytosol] + Phosphate [cytosol] | several | 3.6.3.4 | k141_190_11 | -
LACLt2 | L-Lactate [extracellular space] ⇌ L-Lactate [cytosol] | several | - | k141_41_58 | -
L_LACt3: L LACt3 | H+ [extracellular space] + L-Lactate [cytosol] → H+ [cytosol] + L-Lactate [extracellular space] | several | - | k141_126_19 | -
MG2abc: Magnesium transport via ABC system | ATP [cytosol] + H2O [cytosol] + Magnesium [extracellular space] → ADP [cytosol] + H+ [cytosol] + Magnesium [cytosol] + Phosphate [cytosol] | several | 3.6.3.2 | k141_36_31 | -
MGt5: Magnesium transport in/out via permease (no H+) | Magnesium [cytosol] ⇌ Magnesium [extracellular space] | several | - | k141_172_81 or k141_179_33 or k141_48_12 | -
MNabc: Manganese transport via ABC system | ATP [cytosol] + H2O [cytosol] + Manganese [extracellular space] → ADP [cytosol] + H+ [cytosol] + Manganese [cytosol] + Phosphate [cytosol] | several | 3.6.3.35 | k141_118_53 or k141_215_251 or (k141_54_87 and k141_54_88) or (k141_215_251 and k141_54_86 and k141_54_88) or (k141_40_46 and k141_54_86 and k141_54_89) | -
MNabc_rev: T0034b | ATP [cytosol] + H2O [cytosol] + Manganese [cytosol] → ADP [cytosol] + H+ [cytosol] + Manganese [extracellular space] + Phosphate [cytosol] | several | 3.6.3.35 | k141_215_252 | -
MNt2: Manganese transport in via proton symport | H+ [extracellular space] + Manganese [extracellular space] → H+ [cytosol] + Manganese [cytosol] | several | - | k141_136_6 | -
Mn2t | 2 H+ [extracellular space] + Manganese [cytosol] → 2 H+ [cytosol] + Manganese [extracellular space] | several | - | k141_136_6 | -
MOBDabc: Molybdate transport via ABC system | ATP [cytosol] + H2O [cytosol] + Molybdate [extracellular space] → ADP [cytosol] + H+ [cytosol] + Molybdate [cytosol] + Phosphate [cytosol] | several | 3.6.3.29 | k141_40_41 or k141_40_42 or (k141_102_77 and k141_193_93) or (k141_102_77 and k141_40_41) or (k141_193_93 and k141_40_42) or (k141_215_99 and k141_40_42) or (k141_40_41 and k141_40_42) or (k141_40_42 and k141_40_43) or (k141_40_41 and k141_40_42 and k141_40_43) | -
MOBDabc_rev: T06232b | ATP [cytosol] + H2O [cytosol] + Molybdate [cytosol] → ADP [cytosol] + H+ [cytosol] + Molybdate [extracellular space] + Phosphate [cytosol] | several | 3.6.3.29 | k141_215_99 and k141_40_42 | -
NIabc: Nickel transport via ABC system | ATP [cytosol] + H2O [cytosol] + Nickel [extracellular space] → ADP [cytosol] + H+ [cytosol] + Nickel [cytosol] + Phosphate [cytosol] | several | 3.6.3.24 | k141_193_223 or (k141_138_112 and k141_30_44 and k141_48_57) or (k141_217_30 and k141_48_56 and k141_48_57 and k141_48_59) or (k141_126_62 and k141_48_56 and k141_48_57 and k141_48_58 and k141_48_59) | -
NIt5: Nickel transport in/out via permease(noH+) | Nickel [cytosol] ⇌ Nickel [extracellular space] | several | - | k141_179_33 | -
NO2t2r: Nitrite transport in via proton symport, reversible | H+ [extracellular space] + Nitrite [extracellular space] → H+ [cytosol] + Nitrite [cytosol] | several | - | k141_102_16 or k141_48_184 or k141_54_10 | -
NO2t3: Nitrite transport out via proton antiport | H+ [extracellular space] + Nitrite [cytosol] → H+ [cytosol] + Nitrite [extracellular space] | several | - | k141_48_184 | -
RIBabc: D-ribose transport via ABC system | ATP [cytosol] + H2O [cytosol] + D-Ribose [extracellular space] → ADP [cytosol] + H+ [cytosol] + Phosphate [cytosol] + D-Ribose [cytosol] | several | 3.6.3.17 | k141_48_103 or (k141_112_84 and k141_112_85) or (k141_118_27 and k141_48_104) or (k141_112_84 and k141_112_85 and k141_112_86) or (k141_112_85 and k141_190_163 and k141_41_21) or (k141_118_27 and k141_48_102 and k141_48_104) or (k141_112_83 and k141_112_84 and k141_112_85 and k141_112_86) | -
RIBabc1: D ribose transport out via ABC system | ATP [cytosol] + H2O [cytosol] + D-Ribose [cytosol] → ADP [cytosol] + H+ [cytosol] + Phosphate [cytosol] + D-Ribose [extracellular space] | several | - | k141_112_83 and k141_112_84 and k141_112_85 and k141_112_86 | -